Cardiolipin Biosynthesis CL(14:0/18:0/18:1(9Z)/18:1(11Z)) (SMP0008390, PW009248)

Organism: Saccharomyces cerevisiae
Category: Metabolic

Reactions:
1. Hydrogen Ion + Glycerone phosphate + NADPH => NADP + Glycerol 3-phosphate
2. (2E)-Hexadecenoyl-CoA + Glycerol 3-phosphate => Coenzyme A + 1-palmitoylglycerol 3-phosphate; enzyme: Glycerol-3-phosphate O-acyltransferase (GPT2, SCT1)
3. Palmityl-CoA + 1-palmitoylglycerol 3-phosphate => Coenzyme A + PA(14:0/18:0); enzyme: oleoyl-CoA: lysophosphatidate acyltransferase (LOA1, ALE1, TGL4, SLC1, TGL5)
4. Transport: PA(14:0/18:0) [Mitochondrial Outer Membrane] => PA(14:0/18:0) [Inner Membrane]; transporter: Ups1/Mdm35p heterodimer (UPS1, MDM35)
5. Transport: PA(14:0/18:0) [Endoplasmic Reticulum] => PA(14:0/18:0) [Mitochondrial Outer Membrane]; transporter: ERMES COMPLEX (MMM1, MDM12, MDM10, MDM34)
6. Cytidine triphosphate + Hydrogen Ion + PA(14:0/18:0) => CDP-DG(14:0/18:0) + Pyrophosphate; enzyme: Phosphatidate cytidylyltransferase (CDS1, TAM41); EC 2.7.7.41
7. CDP-DG(14:0/18:0) + Glycerol 3-phosphate => Cytidine monophosphate + Hydrogen Ion + PGP(14:0/18:0); enzyme: CDP-diacylglycerol--glycerol-3-phosphate 3-phosphatidyltransferase (PGS1); EC 2.7.8.5
8. Water + PGP(14:0/18:0) => PG(14:0/18:0) + Phosphate; enzyme: Phosphatidylglycerophosphatase GEP4, mitochondrial (GEP4); EC 3.1.3.27
9. CDP-DG(18:1(9Z)/18:1(11Z)) + PG(14:0/18:0) => Cytidine monophosphate + Hydrogen Ion + CL(14:0/18:0/18:1(9Z)/18:1(11Z)); enzyme: Cardiolipin synthase (CMP-forming) (CRD1); EC 2.7.8.41
10. CL(14:0/18:0/18:1(9Z)/18:1(11Z)) => CL(14:0/18:0/18:1(9Z)/18:1(11Z)) (the change is not specified)
11. CL(14:0/18:0/18:1(9Z)/18:1(11Z)) => 1-MLCL(0:0/16:0/16:0/16:0); enzyme: lipase Cldp1 (CENPK1137D_3078)
12. 1-MLCL(0:0/16:0/16:0/16:0) => 2-MLCL(16:0/16:0/16:0/0:0)
13. 2-MLCL(16:0/16:0/16:0/0:0) => 2-MLCL(16:0/16:0/16:0/0:0) (the change is not specified)
14. 2-MLCL(16:0/16:0/16:0/0:0) => CL(14:0/18:0/18:1(9Z)/18:1(11Z)); enzyme: transacylase Taz1p (CENPK1137D_1833)

Proteins:
Glycerol-3-phosphate O-acyltransferase 2 (GPT2, P36148); Glycerol-3-phosphate O-acyltransferase 1 (SCT1, P32784); acyl-CoA:lyso-phospholipid acyltransferase (ALE1, Q08548); Probable 1-acyl-sn-glycerol-3-phosphate acyltransferase (SLC1, P33333); Lipase 4 (TGL4, P36165); Lysophosphatidic acid:oleoyl-CoA acyltransferase 1 (LOA1, Q06508); Lipase 5 (TGL5, Q12043); CDP-diacylglycerol--glycerol-3-phosphate 3-phosphatidyltransferase (PGS1, P25578); Phosphatidate cytidylyltransferase, mitochondrial (TAM41, P53230); Phosphatidylglycerophosphatase GEP4, mitochondrial (GEP4, P38812); Protein UPS1, mitochondrial (UPS1, Q05776); Mitochondrial distribution and morphology protein 34 (MDM34, P53083); Phosphatidate cytidylyltransferase (CDS1, P38221); Mitochondrial distribution and morphology protein 35 (MDM35, O60200); Maintenance of mitochondrial morphology protein 1 (MMM1, P41800); Mitochondrial distribution and morphology protein 10 (MDM10, P18409); Mitochondrial distribution and morphology protein 12 (MDM12, Q92328); Cardiolipin synthase (CMP-forming) (CRD1, Q07560); lipase Cldp1 (CENPK1137D_3078, N1P9W4); transacylase Taz1p (CENPK1137D_1833, N1NWI7)

Metabolites:
(2E)-Hexadecenoyl-CoA; 1-MLCL(0:0/16:0/16:0/16:0); 1-palmitoylglycerol 3-phosphate; 2-MLCL(16:0/16:0/16:0/0:0); CDP-DG(14:0/18:0); CDP-DG(18:1(9Z)/18:1(11Z)); CL(14:0/18:0/18:1(9Z)/18:1(11Z)); Coenzyme A; Cytidine monophosphate; Cytidine triphosphate; Glycerol 3-phosphate; Glycerone phosphate; Hydrogen Ion; NADP; NADPH; PA(14:0/18:0); PG(14:0/18:0); PGP(14:0/18:0); Palmityl-CoA; Phosphate; Pyrophosphate; Water

Summary:
The biosynthesis of cardiolipin (CL) begins in the endoplasmic reticulum. Glycerone phosphate interacts with an NADPH resulting in the release of NADP and glycerol 3-phosphate. Glycerol 3-phosphate reacts with glycerol-3-phosphate O-acyltransferase resulting in the release of 1-acyl-sn-glycerol 3-phosphate (lysophosphatidic acid or LysoPA). The resulting compound reacts with an acyl-CoA via lysophosphatidate acyltransferase, resulting in the release of a phosphatidic acid (PA or 1,2-diacyl-sn-glycerol 3-phosphate). Phosphatidic acid is transported to the mitochondrial outer membrane. Once in, it gets transported into the mitochondrial inner membrane. The phosphatidic acid reacts with cytidine triphosphate through a phosphatidate cytidyltransferase resulting in the release of a CDP-diacylglycerol (CDP-DG). The resulting compound reacts with a glycerol 3-phosphate through a CDP-diacylglycerol-glycerol-3-phosphate 3-phosphatidyltransferase resulting in the release of cytidine monophosphate and phosphatidylglycerophosphate (PGP). PGP reacts with phosphatidylglycerophosphatase GEP4 resulting in the release of phosphatidylglycerol (PG). PG reacts with a CDP-DG through a cardiolipin synthase resulting in the release of CL and cytidine monophosphate. Cardiolipin remodelling begins with the removal of an acyl chain to form 1-monolysocardiolipin (1-MLCL) via the lipase Cld1p. This is followed by the enzyme Taz1p transferring an acyl chain from a phospholipid (e.g. phosphatidylcholine) to reform cardiolipin.